Pseudomonas_E_sp_S36_bc31_testmultiplegenomes (TheMEMOLab/SalmonMicrobialGenomeAtlas_SMGA): Galactose metabolism
Organism: an organism or community that the file does not name
6 reactions and 13 genes.

1. galactonate dehydratase (GALCTND), EC 4.2.1.140, 4.2.1.6
   D-Galactonate => 2-Dehydro-3-deoxy-D-galactonate + H2O  (cytosol)
   Genes: Pseudomonas_E_sp._S36_bc31__testmultiplegenomes.RAST.CDS.6058

2. 2-dehydro-3-deoxygalactonokinase (DDGALK), EC 2.7.1.178, 2.7.1.58
   2-Dehydro-3-deoxy-D-galactonate + ATP => 2-Dehydro-3-deoxy-D-galactonate 6-phosphate + ADP + H+  (cytosol)
   Genes: Pseudomonas_E_sp._S36_bc31__testmultiplegenomes.RAST.CDS.6056

3. 2-dehydro-3-deoxy-6-phosphogalactonate aldolase (DDPGALA), EC 4.1.2.21, 4.1.2.55
   2-Dehydro-3-deoxy-D-galactonate 6-phosphate <=> Glyceraldehyde 3-phosphate + Pyruvate  (cytosol)
   Genes: Pseudomonas_E_sp._S36_bc31__testmultiplegenomes.RAST.CDS.6057

4. D-Galactose:NAD+ 1-oxidoreductase (GALORNAD)
   D-Galactose + NAD+ <=> gamma-D-Galactonolactone + H+ + NADH  (cytosol)
   Genes: Pseudomonas_E_sp._S36_bc31__testmultiplegenomes.RAST.CDS.725

5. UTP-Glucose-1-Phosphate Uridylyltransferase (GALU)
   D-Glucose 1-phosphate + H+ + UTP <=> Diphosphate + UDPglucose  (cytosol)
   Genes: Pseudomonas_E_sp._S36_bc31__testmultiplegenomes.RAST.CDS.1232 or Pseudomonas_E_sp._S36_bc31__testmultiplegenomes.RAST.CDS.109

6. UDPglucose 4-Epimerase (UDPG4E), EC 5.1.3.2
   UDPglucose <=> UDP-D-galactose(2-)  (cytosol)
   Genes: Pseudomonas_E_sp._S36_bc31__testmultiplegenomes.RAST.CDS.1054 or Pseudomonas_E_sp._S36_bc31__testmultiplegenomes.RAST.CDS.110 or Pseudomonas_E_sp._S36_bc31__testmultiplegenomes.RAST.CDS.4934 or Pseudomonas_E_sp._S36_bc31__testmultiplegenomes.RAST.CDS.1099 or Pseudomonas_E_sp._S36_bc31__testmultiplegenomes.RAST.CDS.1084 or Pseudomonas_E_sp._S36_bc31__testmultiplegenomes.RAST.CDS.1521 or Pseudomonas_E_sp._S36_bc31__testmultiplegenomes.RAST.CDS.6145

Genes: Pseudomonas_E_sp._S36_bc31__testmultiplegenomes.RAST.CDS.6056, Pseudomonas_E_sp._S36_bc31__testmultiplegenomes.RAST.CDS.6057, Pseudomonas_E_sp._S36_bc31__testmultiplegenomes.RAST.CDS.6058, Pseudomonas_E_sp._S36_bc31__testmultiplegenomes.RAST.CDS.725, Pseudomonas_E_sp._S36_bc31__testmultiplegenomes.RAST.CDS.1232, Pseudomonas_E_sp._S36_bc31__testmultiplegenomes.RAST.CDS.109, Pseudomonas_E_sp._S36_bc31__testmultiplegenomes.RAST.CDS.1054, Pseudomonas_E_sp._S36_bc31__testmultiplegenomes.RAST.CDS.110, Pseudomonas_E_sp._S36_bc31__testmultiplegenomes.RAST.CDS.4934, Pseudomonas_E_sp._S36_bc31__testmultiplegenomes.RAST.CDS.1099, Pseudomonas_E_sp._S36_bc31__testmultiplegenomes.RAST.CDS.1084, Pseudomonas_E_sp._S36_bc31__testmultiplegenomes.RAST.CDS.1521, Pseudomonas_E_sp._S36_bc31__testmultiplegenomes.RAST.CDS.6145